One subsystem of AGORA2 Campylobacter jejuni subsp jejuni 110 21, a genome-scale metabolic model of Campylobacter jejuni subsp jejuni 110 21, version 2.01: 25 reactions and 31 genes.

- CMP + 2 proton + Plasmenylethanolamine <=> 1-Alkenyl-2-acylglycerol + CDP-ethanolamine(1-) in the cytosol. R07384, encoded by CJE3_RS00650 or WP_002858494.1.
- Ethanolamine => Acetaldehyde + Ammonium in the cytosol. Ethanolamine ammonia-lyase (EC 4.3.1.7), encoded by WP_002916104.1 or WP_002858037.1 or WP_002857989.1 or CJE3_RS07635 or CJE3_RS04235.
- Acetyl-CoA + D-Glucosamine 1-phosphate => N-Acetyl-D-glucosamine 1-phosphate + Coenzyme A + proton in the cytosol. glucosamine-1-phosphate N-acetyltransferase (EC 2.3.1.157), encoded by 889214.3.929_5_4.peg.
- ATP + Ammonium + Undecaprenyl-diphospho-N-acetylmuramoyl-(N-acetylglucosamine)-L-alanyl-D-glutamyl-L-lysyl-D-alanyl-D-alanine => ADP + proton + hydrogenphosphate + Undecaprenyl-diphospho-N-acetylmuramoyl-(N-acetylglucosamine)-L-alanyl-D-glutaminyl-L-lysyl-D-alanyl-D-alanine in the cytosol. glutamine synthetase (uaaAgld) (EC 6.3.1.2), encoded by CJE3_RS02565.
- Glycerol 3-phosphate + fa6coa,Iso-C16:0 CoA Isohexadecanoyl-CoA <=> 1-hexadecanoyl-sn-glycerol 3-phosphate + Coenzyme A in the cytosol. Hexadecanoyl(palmitoyl)-glycerol-3-phosphate O-acyltransferase, encoded by WP_002854681.1 or (CJE3_RS05625 and CJE3_RS05765).
- D-Glucosamine 1-phosphate <=> D-Glucosamine 6-phosphate in the cytosol. phosphoglucosamine mutase (EC 5.4.2.10), encoded by 889214.3.147_3.peg or 889214.3.544_3.peg.
- Glycerol 3-phosphate + Stearoyl-CoA (n-C18:0CoA) => 1-octadecanoyl-sn-glycerol 3-phosphate + Coenzyme A in the cytosol. Stearoyl-glycerol-3-phosphate O-acyltransferase, encoded by WP_002854681.1 or (CJE3_RS05625 and CJE3_RS05765).
- Glycerol 3-phosphate + Tetradecanoyl-CoA (n-C14:0CoA) <=> 1-tetradecanoyl-sn-glycerol 3-phosphate + Coenzyme A in the cytosol. Tetradecanoyl-CoA(myristoyl)-glycerol-3-phosphate O-acyltransferase, encoded by WP_002854681.1 or (CJE3_RS05625 and CJE3_RS05765).
- dTDP-4-dehydro-6-deoxy-alpha-D-glucose(2-) => dTDP-4-dehydro-6-deoxy-L-mannose(2-) in the cytosol. DTDP-4-Dehydrorhamnose 3, 5-Epimerase (EC 5.1.3.13), encoded by WP_002858190.1 or CJE3_RS01195.
- proton + Nicotinamide adenine dinucleotide phosphate - reduced + UDP-N-acetyl-3-O-(1-carboxyvinyl)-D-glucosamine => Nicotinamide adenine dinucleotide phosphate + UDP-N-acetylmuramate in the cytosol. UDP-N-acetylenolpyruvoylglucosamine reductase (EC 1.1.1.158), encoded by WP_002858257.1 or CJE3_RS04605.
- L-alanine + ATP + UDP-N-acetylmuramate => ADP + proton + hydrogenphosphate + UDP-N-acetylmuramoyl-L-alanine in the cytosol. UDP-N-acetylmuramoyl-L-alanine synthetase (EC 6.3.2.8), encoded by CJE3_RS08105.
- ATP + D-Glutamate + UDP-N-acetylmuramoyl-L-alanine => ADP + proton + hydrogenphosphate + UDP-N-acetylmuramoyl-L-alanyl-D-glutamate in the cytosol. UDP-N-acetylmuramoyl-L-alanyl-D-glutamate synthetase (EC 6.3.2.9), encoded by WP_002858617.1 or CJE3_RS00645.
- ATP + L-lysine + UDP-N-acetylmuramoyl-L-alanyl-D-glutamate <=> ADP + proton + hydrogenphosphate + UDP-N-acetylmuramoyl-L-alanyl-alpha-D-glutamyl-L-lysine in the cytosol. UDP-N-acetylmuramoyl-L-alanyl-D-glutamate:L-lysine ligase, encoded by CJE3_RS03535 or WP_002875342.1.
- meso-2,6-Diaminoheptanedioate + ATP + UDP-N-acetylmuramoyl-L-alanyl-D-glutamate => ADP + proton + hydrogenphosphate + UDP-N-acetylmuramoyl-L-alanyl-D-gamma-glutamyl-meso-2,6-diaminopimelate in the cytosol. UDP-N-acetylmuramoyl-L-alanyl-D-glutamyl-meso-2,6-diaminopimelate synthetase (EC 6.3.2.13), encoded by CJE3_RS02220.
- D-Alanyl-D-alanine + ATP + UDP-N-acetylmuramoyl-L-alanyl-D-gamma-glutamyl-meso-2,6-diaminopimelate => ADP + proton + hydrogenphosphate + UDP-N-acetylmuramoyl-L-alanyl-D-glutamyl-meso-2,6-diaminopimeloyl-D-alanyl-D-alanine in the cytosol. UDP-N-acetylmuramoyl-L-alanyl-D-glutamyl-meso-2,6-diaminopimeloyl-D-alanyl-D-alanine synthetase (EC 6.3.2.15), no gene assigned.
- Undecaprenyl phosphate + UDP-N-acetylmuramoyl-L-alanyl-D-glutamyl-meso-2,6-diaminopimeloyl-D-alanyl-D-alanine => Undecaprenyl-diphospho-N-acetylmuramoyl-L-alanyl-D-glutamyl-meso-2,6-diaminopimeloyl-D-alanyl-D-alanine + UMP in the cytosol. phospho-N-acetylmuramoyl-pentapeptide-transferase (meso-2,6-diaminopimelate) (EC 2.7.8.13), encoded by CJE3_RS00650 or WP_002858494.1.
- UDP-N-acetyl-alpha-D-glucosamine(2-) + Undecaprenyl-diphospho-N-acetylmuramoyl-L-alanyl-D-glutamyl-meso-2,6-diaminopimeloyl-D-alanyl-D-alanine => proton + Undecaprenyl-diphospho-N-acetylmuramoyl-(N-acetylglucosamine)-L-ala-D-glu-meso-2,6-diaminopimeloyl-D-ala-D-ala + UDP in the cytosol. UDP-N-acetylglucosamine-N-acetylmuramyl-(pentapeptide)pyrophosphoryl-undecaprenol N-acetylglucosamine transferase (EC 2.4.1.227), encoded by WP_002858362.1 or CJE3_RS08180.
- ATP + Ammonium + Undecaprenyl-diphospho-N-acetylmuramoyl-(N-acetylglucosamine)-L-ala-D-glu-meso-2,6-diaminopimeloyl-D-ala-D-ala => ADP + proton + hydrogenphosphate + Undecaprenyl-diphospho-N-acetylmuramoyl-(N-acetylglucosamine)-L-alanyl-D-glutaminyl-meso-2,6-diaminopimeloyl-D-alanyl-D-alanine in the cytosol. glutamine synthetase (uaagmda) (EC 6.3.1.2), encoded by CJE3_RS02565.
- Peptidoglycan polymer (n-1 subunits) + proton + Undecaprenyl-diphospho-N-acetylmuramoyl-(N-acetylglucosamine)-L-ala-D-glu-meso-2,6-diaminopimeloyl-D-ala-D-ala => Peptidoglycan polymer (n subunits) + Carbon dioxide + Undecaprenyl diphosphate in the cytosol. Peptidoglycan subunit synthesis, encoded by CJE3_RS01560.
- Water + Undecaprenyl diphosphate => proton + hydrogenphosphate + Undecaprenyl phosphate in the cytosol. undecaprenyl-diphosphatase (EC 3.6.1.27), encoded by CJE3_RS07345 or WP_002836742.1.
- UDP-N-acetylmuramoyl-L-alanyl-gamma-D-glutamyl-L-lysyl-D-alanyl-D-alanine + Undecaprenyl phosphate => Undecaprenyl-diphospho-N-acetylmuramoyl-L-alanyl-gamma-D-glutamyl-L-lysyl-D-alanyl-D-alanine + UMP in the cytosol. phospho-N-acetylmuramoyl-pentapeptide-transferase (gamma-glutamate) (EC 2.7.8.13), encoded by WP_002858494.1 or CJE3_RS00650.
- Undecaprenyl-diphospho-N-acetylmuramoyl-L-alanyl-gamma-D-glutamyl-L-lysyl-D-alanyl-D-alanine + UDP-N-acetyl-alpha-D-glucosamine(2-) => proton + Undecaprenyl-diphospho-N-acetylmuramoyl-(N-acetylglucosamine)-L-alanyl-gamma-D-glutamyl-L-lysyl-D-alanyl-D-alanine + UDP in the cytosol. UDP-N-acetylglucosamine-N-acetylmuramyl-(pentapeptide)pyrophosphoryl-undecaprenol N-acetylglucosamine transferase (EC 2.4.1.227), encoded by WP_002858362.1 or CJE3_RS08180.
- ATP + Ammonium + Undecaprenyl-diphospho-N-acetylmuramoyl-(N-acetylglucosamine)-L-alanyl-gamma-D-glutamyl-L-lysyl-D-alanyl-D-alanine => ADP + proton + hydrogenphosphate + Undecaprenyl-diphospho-N-acetylmuramoyl-(N-acetylglucosamine)-L-alanyl-D-isoglutaminyl-L-lysyl-D-alanyl-D-alanine in the cytosol. glutamine synthetase (uaaGgla) (EC 6.3.1.2), encoded by CJE3_RS02565.
- Farnesyl diphosphate + 8 Isopentenyl diphosphate => 8 Diphosphate + Undecaprenyl diphosphate in the cytosol. Undecaprenyl diphosphate synthase (EC 2.5.1.31), encoded by CJE3_RS03820.
- 2-Octaprenyl-6-methoxy-1,4-benzoquinone + S-Adenosyl-L-methionine => 2-Octaprenyl-3-methyl-6-methoxy-1,4-benzoquinone + S-Adenosyl-L-homocysteine + proton in the cytosol. URFGTT (EC 2.1.1.-), encoded by 889214.3.579_13.peg.

Genes: CJE3_RS03535, WP_002875342.1, CJE3_RS00650, WP_002858494.1, WP_002916104.1, WP_002858037.1, WP_002857989.1, CJE3_RS07635, CJE3_RS04235, 889214.3.929_5_4.peg, CJE3_RS02565, WP_002854681.1, CJE3_RS05625, CJE3_RS05765, CJE3_RS01560, 889214.3.147_3.peg, 889214.3.544_3.peg, WP_002858190.1, CJE3_RS01195, CJE3_RS02220, WP_002858362.1, CJE3_RS08180, WP_002858617.1, CJE3_RS00645, CJE3_RS08105, WP_002858257.1, CJE3_RS04605, CJE3_RS07345, WP_002836742.1, CJE3_RS03820, 889214.3.579_13.peg

Subsystem: Cell wall biosynthesis